Pathway: Phenylalanine, tyrosine and tryptophan biosynthesis - Bacillus thuringiensis Al Hakam
KEGG pathway btl00400
Organism: Bacillus thuringiensis Al Hakam (Prokaryotes > Bacteria > Bacilli > Bacillus)
Genes are placed on KEGG's reference pathway by orthology. The organism may not use every step.
Class: Metabolism > Amino acid metabolism

## Shikimate pathway, phosphoenolpyruvate + erythrose-4P => chorismate (module M00022, complete in this genome)
Step 1: Phosphoenolpyruvate + D-Erythrose 4-phosphate => 2-Dehydro-3-deoxy-D-arabino-heptonate 7-phosphate. Phosphoenolpyruvate + D-Erythrose 4-phosphate + H2O <=> 2-Dehydro-3-deoxy-D-arabino-heptonate 7-phosphate + Orthophosphate (R01826, EC 2.5.1.54). Catalysed by 3-deoxy-7-phosphoheptulonate synthase / chorismate mutase: BALH_2645.
Step 2: 2-Dehydro-3-deoxy-D-arabino-heptonate 7-phosphate => 3-Dehydroquinate. 2-Dehydro-3-deoxy-D-arabino-heptonate 7-phosphate <=> 3-Dehydroquinate + Orthophosphate (R03083, EC 4.2.3.4). Catalysed by 3-dehydroquinate synthase: BALH_1371.
Step 3: 3-Dehydroquinate <=> 3-Dehydroshikimate. 3-Dehydroquinate <=> 3-Dehydroshikimate + H2O (R03084, EC 4.2.1.10). Catalysed by 3-dehydroquinate dehydratase II: aroQ (BALH_3805).
Step 4: 3-Dehydroshikimate <=> Shikimate. Shikimate + NADP+ <=> 3-Dehydroshikimate + NADPH + H+ (R02413, EC 1.1.1.25). Catalysed by shikimate dehydrogenase: aroE (BALH_3922).
Step 5: Shikimate => Shikimate 3-phosphate. ATP + Shikimate <=> ADP + Shikimate 3-phosphate (R02412, EC 2.7.1.71). Catalysed by shikimate kinase: aroK (BALH_3834).
Step 6: Shikimate 3-phosphate <=> 5-O-(1-Carboxyvinyl)-3-phosphoshikimate. Phosphoenolpyruvate + Shikimate 3-phosphate <=> Orthophosphate + 5-O-(1-Carboxyvinyl)-3-phosphoshikimate (R03460, EC 2.5.1.19). Catalysed by 3-phosphoshikimate 1-carboxyvinyltransferase: aroA (BALH_2641).
Step 7: 5-O-(1-Carboxyvinyl)-3-phosphoshikimate => Chorismate. 5-O-(1-Carboxyvinyl)-3-phosphoshikimate <=> Chorismate + Orthophosphate (R01714, EC 4.2.3.5). Catalysed by chorismate synthase: BALH_1370, BALH_2644.

## Tryptophan biosynthesis, chorismate => tryptophan (module M00023, complete in this genome)
Step 1: Chorismate => Anthranilate. Chorismate + Ammonia <=> Anthranilate + Pyruvate + H2O (R00985, EC 4.1.3.27). Catalysed by anthranilate synthase component I: BALH_1095; anthranilate synthase component II: BALH_1096. Alternatively: Chorismate + L-Glutamine <=> Anthranilate + Pyruvate + L-Glutamate (R00986, EC 4.1.3.27). Catalysed by anthranilate synthase component I: BALH_1095; anthranilate synthase component II: BALH_1096.
Step 2: Anthranilate <=> N-(5-Phospho-D-ribosyl)anthranilate. N-(5-Phospho-D-ribosyl)anthranilate + Diphosphate <=> Anthranilate + 5-Phospho-alpha-D-ribose 1-diphosphate (R01073, EC 2.4.2.18). Catalysed by anthranilate phosphoribosyltransferase: BALH_1097.
Step 3: N-(5-Phospho-D-ribosyl)anthranilate <=> 1-(2-Carboxyphenylamino)-1-deoxy-D-ribulose 5-phosphate (R03509, EC 5.3.1.24). Catalysed by phosphoribosylanthranilate isomerase: BALH_1099.
Step 4: 1-(2-Carboxyphenylamino)-1-deoxy-D-ribulose 5-phosphate <=> Indoleglycerol phosphate. 1-(2-Carboxyphenylamino)-1-deoxy-D-ribulose 5-phosphate <=> Indoleglycerol phosphate + CO2 + H2O (R03508, EC 4.1.1.48). Catalysed by indole-3-glycerol phosphate synthase: BALH_1098.
Step 5: Indoleglycerol phosphate <=> L-Tryptophan. L-Serine + Indoleglycerol phosphate <=> L-Tryptophan + D-Glyceraldehyde 3-phosphate + H2O (R02722, EC 4.2.1.20). Catalysed by tryptophan synthase alpha chain: BALH_1101; tryptophan synthase beta chain: BALH_1100.

## Further reactions
  Chorismate <=> Prephenate (R01715, EC 5.4.99.5). Catalysed by 3-deoxy-7-phosphoheptulonate synthase / chorismate mutase: BALH_2645.
  Prephenate => Phenylpyruvate. Prephenate <=> Phenylpyruvate + H2O + CO2 (R01373, EC 4.2.1.51). Catalysed by prephenate dehydratase: pheA (BALH_4015).
  Phenylpyruvate <=> L-Phenylalanine. L-Phenylalanine + 2-Oxoglutarate <=> Phenylpyruvate + L-Glutamate (R00694, EC 2.6.1.1, 2.6.1.9). Catalysed by aspartate aminotransferase: aspB (BALH_1397); histidinol-phosphate aminotransferase: BALH_1372, BALH_2643.
  Prephenate <=> 3-(4-Hydroxyphenyl)pyruvate. Prephenate + NAD+ <=> 3-(4-Hydroxyphenyl)pyruvate + CO2 + NADH + H+ (R01728, EC 1.3.1.12). Catalysed by prephenate dehydrogenase: BALH_2642.
  3-(4-Hydroxyphenyl)pyruvate <=> L-Tyrosine. L-Tyrosine + 2-Oxoglutarate <=> 3-(4-Hydroxyphenyl)pyruvate + L-Glutamate (R00734, EC 2.6.1.1, 2.6.1.9). Catalysed by aspartate aminotransferase: aspB; histidinol-phosphate aminotransferase: BALH_1372, BALH_2643.
  L-Arogenate => L-Phenylalanine. L-Arogenate <=> L-Phenylalanine + H2O + CO2 (R00691, EC 4.2.1.51). Catalysed by prephenate dehydratase: pheA.
  Indoleglycerol phosphate <=> Indole. Indoleglycerol phosphate <=> Indole + D-Glyceraldehyde 3-phosphate (R02340, EC 4.2.1.20). Catalysed by tryptophan synthase alpha chain: BALH_1101; tryptophan synthase beta chain: BALH_1100.
  Indole => L-Tryptophan. L-Serine + Indole <=> L-Tryptophan + H2O (R00674, EC 4.2.1.20). Catalysed by tryptophan synthase alpha chain: BALH_1101; tryptophan synthase beta chain: BALH_1100.
  L-Phenylalanine => Phenylpyruvate. L-Phenylalanine + H2O + Oxygen <=> Phenylpyruvate + Ammonia + Hydrogen peroxide (R00689, EC 1.4.3.2). Catalysed by L-amino-acid oxidase: BALH_1703, BALH_1788.
  L-Phenylalanine => L-Tyrosine. Tetrahydrobiopterin + L-Phenylalanine + Oxygen <=> Dihydrobiopterin + L-Tyrosine + H2O (R01795, EC 1.14.16.1). Catalysed by phenylalanine-4-hydroxylase: pah (BALH_3943).
  L-Tyrosine => 3-(4-Hydroxyphenyl)pyruvate. L-Tyrosine + H2O + Oxygen <=> 3-(4-Hydroxyphenyl)pyruvate + Ammonia + Hydrogen peroxide (R00729, EC 1.4.3.2). Catalysed by L-amino-acid oxidase: BALH_1703, BALH_1788.

## Modules complete in this genome
  Shikimate pathway, phosphoenolpyruvate + erythrose-4P => chorismate (M00022)
  Tryptophan biosynthesis, chorismate => tryptophan (M00023)
